A KEGG organism pathway
Organism: Bacillus velezensis YAU B9601-Y2 (Prokaryotes > Bacteria > Bacilli > Bacillus) (part 5 of 8)
The steps and any description are KEGG's general ones. This genome's genes are matched to them by orthology.

Reaction sequence 68 (genes listed for only part of it)
(5) Inosine <=> Hypoxanthine. Inosine + Orthophosphate <=> Hypoxanthine + alpha-D-Ribose 1-phosphate (R01863, EC 2.4.2.1). Catalysed by purine-nucleoside phosphorylase: punA (MUS_2597); purine-nucleoside/S-methyl-5'-thioadenosine phosphorylase / adenosine deaminase: MUS_1684.
(6) Hypoxanthine <=> Xanthine. Reaction R01768 or R01769. No gene is listed for this step.
(7) Xanthine <=> Urate. Reaction R02103 or R02107. No gene is listed for this step.

Reaction sequence 69
(1) Chorismate <=> Prephenate (R01715, EC 5.4.99.5). Catalysed by chorismate mutase: aroH (MUS_2518); chorismate mutase: pheB (MUS_3052); 3-deoxy-7-phosphoheptulonate synthase / chorismate mutase: aroA.
(2) Prephenate <=> Phenylpyruvate. Prephenate <=> Phenylpyruvate + H2O + CO2 (R01373, EC 4.2.1.51). Catalysed by prephenate dehydratase: pheA (MUS_3051).
(3) Phenylpyruvate <=> L-Phenylalanine. L-Phenylalanine + 2-Oxoglutarate <=> Phenylpyruvate + L-Glutamate (R00694, EC 2.6.1.1, 2.6.1.9). Catalysed by aspartate aminotransferase: aspB (MUS_0648), aspB1 (MUS_2481); histidinol-phosphate aminotransferase: hisC; aspartate aminotransferase: yhdR (MUS_0994).

Reaction sequence 70
(1) Chorismate <=> Prephenate. Reaction R01715 (aroH, pheB, aroA), as in step 1 of reaction sequence 69.
(2) Prephenate <=> 3-(4-Hydroxyphenyl)pyruvate. Prephenate + NAD+ <=> 3-(4-Hydroxyphenyl)pyruvate + CO2 + NADH + H+ (R01728, EC 1.3.1.12). Catalysed by prephenate dehydrogenase: tyrA (MUS_2507).
(3) 3-(4-Hydroxyphenyl)pyruvate <=> L-Tyrosine. L-Tyrosine + 2-Oxoglutarate <=> 3-(4-Hydroxyphenyl)pyruvate + L-Glutamate (R00734, EC 2.6.1.1, 2.6.1.9). Catalysed by aspartate aminotransferase: aspB, aspB1; histidinol-phosphate aminotransferase: hisC; aspartate aminotransferase: yhdR.

Reaction sequence 71 (genes listed for only part of it)
(1) L-Glutamate <=> 4-Aminobutanoate. Reaction R00261. No gene is listed for this step.
(2) 4-Aminobutanoate <=> Succinate semialdehyde. 4-Aminobutanoate + 2-Oxoglutarate <=> Succinate semialdehyde + L-Glutamate (R01648, EC 2.6.1.19). Catalysed by 4-aminobutyrate aminotransferase / (S)-3-amino-2-methylpropionate transaminase / 5-aminovalerate transaminase: gabT (MUS_0378).
(3) Succinate semialdehyde <=> Succinate. Succinate semialdehyde + NAD+ + H2O <=> Succinate + NADH + H+ (R00713, EC 1.2.1.16). Catalysed by succinate-semialdehyde dehydrogenase / glutarate-semialdehyde dehydrogenase: gabD (MUS_0379). Alternatively: Succinate semialdehyde + NADP+ + H2O <=> Succinate + NADPH + H+ (R00714, EC 1.2.1.16, 1.2.1.79). Catalysed by succinate-semialdehyde dehydrogenase / glutarate-semialdehyde dehydrogenase: gabD.

Reaction sequence 72 (genes listed for only part of it)
(1) IMP <=> N6-(1,2-Dicarboxyethyl)-AMP. GTP + IMP + L-Aspartate <=> GDP + Orthophosphate + N6-(1,2-Dicarboxyethyl)-AMP (R01135, EC 6.3.4.4). Catalysed by adenylosuccinate synthase: pruA (MUS_4435).
(2) N6-(1,2-Dicarboxyethyl)-AMP <=> AMP. N6-(1,2-Dicarboxyethyl)-AMP <=> Fumarate + AMP (R01083, EC 4.3.2.2). Catalysed by adenylosuccinate lyase: purB.
(3) AMP => ADP. Reaction R00127 or R00333. No gene is listed for this step.
(4) ADP <=> ATP. ATP + NDP <=> ADP + Nucleoside triphosphate (R00331, EC 2.7.4.6). Catalysed by nucleoside-diphosphate kinase: ndk.

Reaction sequence 73 (genes listed for only part of it)
(1) Pyruvate <=> (R)-2-Methylmalate. Reaction R07399. No gene is listed for this step.
(2) (R)-2-Methylmalate <=> 2-Methylmaleate. (R)-2-Methylmalate <=> 2-Methylmaleate + H2O (R03896, EC 4.2.1.35). Catalysed by 3-isopropylmalate/(R)-2-methylmalate dehydratase large subunit: leuC; 3-isopropylmalate/(R)-2-methylmalate dehydratase small subunit: leuD.
(3) 2-Methylmaleate <=> D-erythro-3-Methylmalate. 2-Methylmaleate + H2O <=> D-erythro-3-Methylmalate (R03898, EC 4.2.1.35). Catalysed by 3-isopropylmalate/(R)-2-methylmalate dehydratase large subunit: leuC; 3-isopropylmalate/(R)-2-methylmalate dehydratase small subunit: leuD.
(4) D-erythro-3-Methylmalate <=> 2-Oxobutanoate. 2-Oxobutanoate + CO2 + NADH + H+ <=> D-erythro-3-Methylmalate + NAD+ (R00994, EC 1.1.1.85). Catalysed by 3-isopropylmalate dehydrogenase: leuB.

Reaction sequence 74 (genes listed for only part of it)
(1) Triacylglycerol <=> 1,2-Diacyl-sn-glycerol. Triacylglycerol + H2O <=> 1,2-Diacyl-sn-glycerol + Fatty acid (R02250, EC 3.1.1.3). Catalysed by triacylglycerol lipase: lip (MUS_0257).
(2) 1,2-Diacyl-sn-glycerol <=> 1-Acylglycerol. 1,2-Diacyl-sn-glycerol + H2O <=> 1-Acylglycerol + Fatty acid (R02687, EC 3.1.1.3). Catalysed by triacylglycerol lipase: lip.
(3) 1-Acylglycerol <=> Glycerol. Reaction R01351. No gene is listed for this step.

Reaction sequence 75 (genes listed for only part of it)
(1) GMP <=> Guanosine. GMP + H2O <=> Guanosine + Orthophosphate (R01227, EC 3.1.3.5). Catalysed by 5'-nucleotidase: MUS_0956, yunD; 2',3'-cyclic-nucleotide 2'-phosphodiesterase / 3'-nucleotidase / 5'-nucleotidase: yfkN.
(2) Guanosine <=> Guanine. Guanosine + Orthophosphate <=> Guanine + alpha-D-Ribose 1-phosphate (R02147, EC 2.4.2.1). Catalysed by purine-nucleoside phosphorylase: punA; purine-nucleoside/S-methyl-5'-thioadenosine phosphorylase / adenosine deaminase: MUS_1684.
(3) Guanine <=> Xanthine. Reaction R01676. No gene is listed for this step.
(4) Xanthine <=> Urate. Reaction R02103 or R02107. No gene is listed for this step.

Further reactions
Propenoyl-CoA <=> Propanoyl-CoA. Propanoyl-CoA + NADP+ <=> Propenoyl-CoA + NADPH + H+ (R00919, EC 1.3.1.-). Catalysed by acrylyl-CoA reductase (NADPH): yhfP (MUS_0599).
(S)-Methylmalonyl-CoA <=> (R)-Methylmalonyl-CoA. (R)-Methylmalonyl-CoA <=> (S)-Methylmalonyl-CoA (R02765, EC 5.1.99.1). Catalysed by methylmalonyl-CoA/ethylmalonyl-CoA epimerase: yqjC (MUS_2685).
Catechol <=> 2-Hydroxymuconate semialdehyde. Catechol + Oxygen <=> 2-Hydroxymuconate semialdehyde (R00816, EC 1.13.11.2). Catalysed by catechol 2,3-dioxygenase: yfiE (MUS_0847).
2-Hydroxymuconate <=> gamma-Oxalocrotonate (R03966, EC 5.3.2.6). Catalysed by 4-oxalocrotonate tautomerase: ywhB (MUS_4125).
4-Methylcatechol <=> 2-Hydroxy-5-methyl-cis,cis-muconic semialdehyde. 4-Methylcatechol + Oxygen <=> 2-Hydroxy-5-methyl-cis,cis-muconic semialdehyde (R05295, EC 1.13.11.2). Catalysed by catechol 2,3-dioxygenase: yfiE.
2-Hydroxy-5-methyl-cis,cis-muconate <=> 2-Oxo-5-methyl-cis-muconate (R05389, EC 5.3.2.6). Catalysed by 4-oxalocrotonate tautomerase: ywhB.
3-Oxo-OPC8-CoA <=> OPC6-CoA. OPC6-CoA + Acetyl-CoA <=> CoA + 3-Oxo-OPC8-CoA (R07891, EC 2.3.1.16). Catalysed by acetyl-CoA acyltransferase: yusK.
3-Oxo-OPC6-CoA <=> OPC4-CoA. OPC4-CoA + Acetyl-CoA <=> CoA + 3-Oxo-OPC6-CoA (R07895, EC 2.3.1.16). Catalysed by acetyl-CoA acyltransferase: yusK.
3-Oxo-OPC4-CoA <=> (+)-7-Isojasmonic acid CoA. (+)-7-Isojasmonic acid CoA + Acetyl-CoA <=> CoA + 3-Oxo-OPC4-CoA (R07899, EC 2.3.1.16). Catalysed by acetyl-CoA acyltransferase: yusK.
Pyruvate <=> Oxaloacetate. ATP + Pyruvate + HCO3- <=> ADP + Orthophosphate + Oxaloacetate (R00344, EC 6.4.1.1). Catalysed by pyruvate carboxylase: pycA (MUS_1632).
(2S)-Ethylmalonyl-CoA <=> (2R)-Ethylmalonyl-CoA (R09979, EC 5.1.99.1). Catalysed by methylmalonyl-CoA/ethylmalonyl-CoA epimerase: yqjC.
2-Oxoglutarate <=> L-Glutamate. L-Glutamate + NADP+ + H2O <=> 2-Oxoglutarate + Ammonia + NADPH + H+ (R00248, EC 1.4.1.13). Catalysed by glutamate synthase (NADPH) large chain: gltA (MUS_2226); glutamate synthase (NADPH) small chain: gltB (MUS_2225).
D-Erythrose 4-phosphate + Glycerone phosphate <=> Sedoheptulose 1,7-bisphosphate. Sedoheptulose 1,7-bisphosphate <=> Glycerone phosphate + D-Erythrose 4-phosphate (R01829, EC 4.1.2.13). Catalysed by fructose-bisphosphate aldolase, class II: fbaA.
Geranylgeranyl diphosphate <=> Prephytoene diphosphate. 2 Geranylgeranyl diphosphate <=> Diphosphate + Prephytoene diphosphate (R02065, EC 2.5.1.32). Catalysed by 15-cis-phytoene synthase: yisP (MUS_1128).
Prephytoene diphosphate <=> 15-cis-Phytoene. Prephytoene diphosphate <=> Diphosphate + 15-cis-Phytoene (R04218, EC 2.5.1.32). Catalysed by 15-cis-phytoene synthase: yisP.
trans-Anhydromevalonate 5-phosphate <=> Isopentenyl phosphate. trans-Anhydromevalonate 5-phosphate <=> Isopentenyl phosphate + CO2 (R12895, EC 4.1.1.126). Catalysed by flavin prenyltransferase: yclB (MUS_0340).
5-Aminopentanoate <=> 5-Oxopentanoate. 5-Aminopentanoate + 2-Oxoglutarate <=> 5-Oxopentanoate + L-Glutamate (R02274, EC 2.6.1.48). Catalysed by 4-aminobutyrate aminotransferase / (S)-3-amino-2-methylpropionate transaminase / 5-aminovalerate transaminase: gabT.
5-Oxopentanoate <=> Glutarate. 5-Oxopentanoate + NAD+ + H2O <=> Glutarate + NADH + H+ (R02401, EC 1.2.1.20). Catalysed by succinate-semialdehyde dehydrogenase / glutarate-semialdehyde dehydrogenase: gabD.
L-Lysine <=> D-Lysine (R00460, EC 5.1.1.10). Catalysed by amino-acid racemase: racX (MUS_0503).
L-2-Aminoadipate <=> 2-Oxoadipate. L-2-Aminoadipate + 2-Oxoglutarate <=> 2-Oxoadipate + L-Glutamate (R01939, EC 2.6.1.39). Catalysed by 2-aminoadipate transaminase: MUS_3744.
Hydroxypyruvate <=> D-Glycerate. D-Glycerate + NAD+ <=> Hydroxypyruvate + NADH + H+ (R01388, EC 1.1.1.81). Catalysed by glyoxylate/hydroxypyruvate/2-ketogluconate reductase: yvcT (MUS_3808).
D-Glycerate <=> 2-Phospho-D-glycerate. D-Glycerate + ATP <=> 2-Phospho-D-glycerate + ADP (R08572, EC 2.7.1.165). Catalysed by glycerate 2-kinase: glxK (MUS_0016).
Glycolate + Oxygen <=> Glyoxylate + Hydrogen peroxide (R00475, EC 1.1.3.15). Catalysed by glycolate dehydrogenase FAD-linked subunit: ysfC (MUS_3143); glycolate dehydrogenase iron-sulfur subunit: ysfD (MUS_3144).
Glyoxylate + L-Glutamate <=> 2-Oxoglutarate + Glycine. Glycine + 2-Oxoglutarate <=> Glyoxylate + L-Glutamate (R00372, EC 2.6.1.-). Catalysed by 2-aminoadipate transaminase: MUS_3744.
Glyoxylate <=> Glycine. L-Alanine + Glyoxylate <=> Pyruvate + Glycine (R00369, EC 2.6.1.-). Catalysed by 2-aminoadipate transaminase: MUS_3744.
Hydroxypyruvate <=> D-Glycerate. D-Glycerate + NADP+ <=> Hydroxypyruvate + NADPH + H+ (R01392, EC 1.1.1.79, 1.1.1.81). Catalysed by glyoxylate/hydroxypyruvate/2-ketogluconate reductase: yvcT.
Uridine <=> alpha-D-Ribose 1-phosphate. Uridine + Orthophosphate <=> Uracil + alpha-D-Ribose 1-phosphate (R01876, EC 2.4.2.2). Catalysed by pyrimidine-nucleoside phosphorylase: pdp (MUS_4333).
4-Hydroxy-3-polyprenylbenzoate <=> 2-Polyprenylphenol. 2-Polyprenylphenol + CO2 <=> 4-Hydroxy-3-polyprenylbenzoate (R04985, EC 4.1.1.98). Catalysed by flavin prenyltransferase: yclB.
2-Methoxy-6-all-trans-polyprenyl-1,4-benzoquinol <=> 5-Methoxy-2-methyl-3-(all-trans-polyprenyl)benzene-1,4-diol. S-Adenosyl-L-methionine + 2-Methoxy-6-all-trans-polyprenyl-1,4-benzoquinol <=> S-Adenosyl-L-homocysteine + 5-Methoxy-2-methyl-3-(all-trans-polyprenyl)benzene-1,4-diol (R09737, EC 2.1.1.201). Catalysed by demethylmenaquinone methyltransferase / 2-methoxy-6-polyprenyl-1,4-benzoquinol methylase: menH.
UDP-glucose <=> UDP-glucuronate. UDP-glucose + H2O + 2 NAD+ <=> UDP-glucuronate + 2 NADH + 2 H+ (R00286, EC 1.1.1.22). Catalysed by UDPglucose 6-dehydrogenase: tuaD (MUS_3901), ugd (MUS_3987).
Xylitol <=> D-Xylulose. Xylitol + NAD+ <=> D-Xylulose + NADH + H+ (R01896, EC 1.1.1.14). Catalysed by L-iditol 2-dehydrogenase: gutB (MUS_0619).
D-Xylulose <=> D-Xylulose 5-phosphate. ATP + D-Xylulose <=> ADP + D-Xylulose 5-phosphate (R01639, EC 2.7.1.17). Catalysed by xylulokinase: xylB (MUS_2076).
Cob(II)yrinate a,c diamide <=> Adenosyl cobyrinate a,c diamide. 2 ATP + 2 Cob(II)yrinate a,c diamide + [Reduced NADPH---hemoprotein reductase] <=> 2 Triphosphate + 2 Adenosyl cobyrinate a,c diamide + [Oxidized NADPH---hemoprotein reductase] (R12184, EC 2.5.1.17). Catalysed by cob(I)alamin adenosyltransferase: yvqK (MUS_3621).
(3S)-3-Hydroxyadipyl-CoA <=> 3-Oxoadipyl-CoA. (3S)-3-Hydroxyadipyl-CoA + NAD+ <=> 3-Oxoadipyl-CoA + NADH + H+ (R06941, EC 1.1.1.157). Catalysed by 3-hydroxybutyryl-CoA dehydrogenase: mmgB (MUS_2706).
3-Oxoadipyl-CoA <=> Succinyl-CoA. Succinyl-CoA + Acetyl-CoA <=> CoA + 3-Oxoadipyl-CoA (R00829, EC 2.3.1.16). Catalysed by acetyl-CoA acyltransferase: yusK.
D-Fructose 6-phosphate <=> D-Mannose 6-phosphate. D-Mannose 6-phosphate <=> D-Fructose 6-phosphate (R00772, EC 5.3.1.8). Catalysed by mannose-6-phosphate isomerase: manA (MUS_2894), pmi (MUS_3919), pmi1 (MUS_4267).
Oxaloacetate <=> L-Aspartate. L-Aspartate + 2-Oxoglutarate <=> Oxaloacetate + L-Glutamate (R00355, EC 2.6.1.1). Catalysed by aspartate aminotransferase: aspB, aspB1; aspartate aminotransferase: yhdR.
N-Acetyl-L-citrulline <=> L-Citrulline. N-Acetyl-L-citrulline + H2O <=> Acetate + L-Citrulline (R09107, EC 3.5.1.16). Catalysed by acetylornithine deacetylase: yodQ.
Anthraniloyl-CoA <=> 2-Methylquinolin-4-ol. Anthraniloyl-CoA + 2 Malonyl-CoA <=> 2-Methylquinolin-4-ol + 3 CO2 + 3 CoA (R12049, EC 2.3.1.-). Catalysed by acyl carrier protein: acpP (MUS_1743), dfnX (MUS_2665).
Indoleglycerol phosphate <=> Indole. Indoleglycerol phosphate <=> Indole + D-Glyceraldehyde 3-phosphate (R02340, EC 4.2.1.20). Catalysed by tryptophan synthase alpha chain: trpA; tryptophan synthase beta chain: trpB.
Acetate <=> Acetyl-CoA. ATP + Acetate + CoA <=> AMP + Diphosphate + Acetyl-CoA (R00235, EC 6.2.1.1). Catalysed by acetyl-CoA synthetase: ytcI (MUS_3226), acsA (MUS_3261).
5,10-Methylenetetrahydrofolate <=> 5-Methyltetrahydrofolate. 5-Methyltetrahydrofolate + NAD+ <=> 5,10-Methylenetetrahydrofolate + NADH + H+ (R07168, EC 1.5.1.54). Catalysed by methionine synthase / methylenetetrahydrofolate reductase (NADH): yitJ.
2-Oxo-3-hydroxy-4-phosphobutanoate <=> O-Phospho-4-hydroxy-L-threonine. O-Phospho-4-hydroxy-L-threonine + 2-Oxoglutarate <=> 2-Oxo-3-hydroxy-4-phosphobutanoate + L-Glutamate (R05085, EC 2.6.1.52). Catalysed by phosphoserine aminotransferase: serC.
L-4-Hydroxyphenylglycine + L-Arginine + L-Serine <=> Nocardicin G. 5 ATP + 3 L-4-Hydroxyphenylglycine + L-Arginine + L-Serine + H2O <=> 5 AMP + 5 Diphosphate + Nocardicin G + L-4-Hydroxyphenylglycyl-L-arginine (R10880). Catalysed by MbtH protein: MUS_3487.
Phosphoenolpyruvate <=> 3-Phosphonopyruvate (R00661, EC 5.4.2.9). Catalysed by phosphoenolpyruvate phosphomutase: MUS_0647.
Thiamin monophosphate <=> Thiamine. Thiamin monophosphate + H2O <=> Thiamine + Orthophosphate (R02135, EC 3.1.3.1, 3.1.3.100). Catalysed by alkaline phosphatase: phoA; ribosome biogenesis GTPase / thiamine phosphate phosphatase: rsgA (MUS_1729).
Thiamine <=> Thiamin diphosphate. ATP + Thiamine <=> AMP + Thiamin diphosphate (R00619, EC 2.7.6.2). Catalysed by thiamine pyrophosphokinase: thiN (MUS_1731).
2-trans,6-trans-Farnesal <=> Farnesoic acid. 2-trans,6-trans-Farnesal + NAD+ + H2O <=> Farnesoic acid + NADH + H+ (R08146, EC 1.2.1.3). Catalysed by aldehyde dehydrogenase (NAD+): dhaS (MUS_2280), ywdH (MUS_3240), aldX (MUS_4381).
3-Ureidopropionate <=> beta-Alanine. 3-Ureidopropionate + H2O <=> beta-Alanine + CO2 + Ammonia (R00905, EC 3.5.1.6). Catalysed by beta-ureidopropionase / N-carbamoyl-L-amino-acid hydrolase: amaB (MUS_0514).
(R)-3-Ureidoisobutyrate <=> (R)-3-Amino-2-methylpropanoate. (R)-3-Ureidoisobutyrate + H2O <=> (R)-3-Amino-2-methylpropanoate + CO2 + Ammonia (R04666, EC 3.5.1.6). Catalysed by beta-ureidopropionase / N-carbamoyl-L-amino-acid hydrolase: amaB.
(S)-Allantoin <=> Allantoate. (S)-Allantoin + H2O <=> Allantoate (R02425, EC 3.5.2.5). Catalysed by allantoinase: yunH (MUS_3539).
L-Threonine <=> 2-Oxobutanoate. L-Threonine <=> 2-Oxobutanoate + Ammonia (R00996, EC 4.3.1.19). Catalysed by threonine dehydratase: ilvA (MUS_2353).
Pimelate <=> Pimeloyl-CoA. ATP + Pimelate + CoA <=> AMP + Diphosphate + Pimeloyl-CoA (R03209, EC 6.2.1.14). Catalysed by 6-carboxyhexanoate--CoA ligase: bioW (MUS_2183).
7,8-Dihydroneopterin 3'-triphosphate <=> 6-Pyruvoyltetrahydropterin. 7,8-Dihydroneopterin 3'-triphosphate <=> 6-Pyruvoyltetrahydropterin + Triphosphate (R04286, EC 4.2.3.12). Catalysed by 6-pyruvoyltetrahydropterin/6-carboxytetrahydropterin synthase: ykvK.
(2R)-3-Sulfolactate <=> 3-Sulfopyruvate. (2R)-3-Sulfolactate + NAD+ <=> 3-Sulfopyruvate + NADH + H+ (R07136, EC 1.1.1.37). Catalysed by malate dehydrogenase: mdh.
L-Arginine <=> L-Ornithine + Urea. L-Arginine + H2O <=> L-Ornithine + Urea (R00551, EC 3.5.3.1). Catalysed by arginase: rocF (MUS_4413).
3-Oxopropanoate <=> Acetyl-CoA. 3-Oxopropanoate + CoA + NAD+ <=> Acetyl-CoA + CO2 + NADH + H+ (R00705, EC 1.2.1.18, 1.2.1.27). Catalysed by malonate-semialdehyde dehydrogenase (acetylating) / methylmalonate-semialdehyde dehydrogenase: iolA (MUS_4367).
3-Oxopropanoate <=> Acetyl-CoA. 3-Oxopropanoate + CoA + NADP+ <=> Acetyl-CoA + CO2 + NADPH + H+ (R00706, EC 1.2.1.18). Catalysed by malonate-semialdehyde dehydrogenase (acetylating) / methylmalonate-semialdehyde dehydrogenase: iolA.
O-Phospho-L-homoserine <=> L-Threonine. O-Phospho-L-homoserine + H2O <=> L-Threonine + Orthophosphate (R01466, EC 4.2.3.1). Catalysed by threonine synthase: thrC (MUS_3525).
Reduced FMN <=> FMN. Reduced FMN + NAD+ <=> FMN + NADH + H+ (R05705, EC 1.5.1.39). Catalysed by FMN reductase [NAD(P)H]: nfrA1 (MUS_0374).
L-Ribulose 5-phosphate <=> D-Xylulose 5-phosphate (R05850, EC 5.1.3.4). Catalysed by L-ribulose-5-phosphate 4-epimerase: araD (MUS_3153).
Long-chain acyl-[acyl-carrier protein] <=> Pimeloyl-[acyl-carrier protein]. Long-chain acyl-[acyl-carrier protein] + 2 Reduced flavodoxin + 3 Oxygen <=> Pimeloyl-[acyl-carrier protein] + n-Alkanal + 2 Oxidized flavodoxin + 3 H2O (R10123, EC 1.14.14.46). Catalysed by pimeloyl-[acyl-carrier protein] synthase: bioI (MUS_2177).
UDP-glucose <=> Amylose. UDP-glucose + Amylose <=> UDP + Amylose (R00292, EC 2.4.1.11). Catalysed by glycogen synthase: MUS_4442.
L-Serine <=> Pyruvate. L-Serine <=> Pyruvate + Ammonia (R00220, EC 4.3.1.17, 4.3.1.19). Catalysed by L-serine dehydratase: sdaAB (MUS_1736), sdaAA (MUS_1737); threonine dehydratase: ilvA.
3-Aminopropanal <=> beta-Alanine. 3-Aminopropanal + NAD+ + H2O <=> beta-Alanine + NADH + H+ (R00904, EC 1.2.1.3). Catalysed by aldehyde dehydrogenase (NAD+): dhaS, ywdH, aldX.
8-Amino-7-(carboxyamino)nonanoate <=> Dethiobiotin. 8-Amino-7-(carboxyamino)nonanoate + ATP <=> Dethiobiotin + ADP + Orthophosphate (R12934, EC 6.3.3.3). Catalysed by dethiobiotin synthetase: bioD.
D-Glucose 1-phosphate <=> CDP-glucose. CTP + D-Glucose 1-phosphate <=> Diphosphate + CDP-glucose (R00956, EC 2.7.7.33). Catalysed by glucose-1-phosphate cytidylyltransferase: yfnH (MUS_0736).
Decaprenol phosphate + UDP-N-acetyl-D-glucosamine <=> GlcNAc-pyrophosphoryldecaprenol. UDP-N-acetyl-D-glucosamine + Decaprenol phosphate <=> UMP + GlcNAc-pyrophosphoryldecaprenol (R12075, EC 2.7.8.35). Catalysed by UDP-GlcNAc:undecaprenyl-phosphate/decaprenyl-phosphate GlcNAc-1-phosphate transferase: tagO (MUS_3896).
1D-myo-Inositol 3-phosphate <=> myo-Inositol. 1D-myo-Inositol 3-phosphate + H2O <=> myo-Inositol + Orthophosphate (R01187, EC 3.1.3.25). Catalysed by myo-inositol-1(or 4)-monophosphatase: ppnK (MUS_0168), suhB (MUS_1565).
N4-Acetylaminobutanal <=> 4-Acetamidobutanoate. N4-Acetylaminobutanal + NAD+ + H2O <=> 4-Acetamidobutanoate + NADH + H+ (R05050, EC 1.2.1.3). Catalysed by aldehyde dehydrogenase (NAD+): dhaS, ywdH, aldX.
1-Acyl-sn-glycerol 3-phosphate <=> Phosphatidate. Phosphatidate + CoA <=> 1-Acyl-sn-glycerol 3-phosphate + Acyl-CoA (R02241, EC 2.3.1.51). Catalysed by 1-acyl-sn-glycerol-3-phosphate acyltransferase: yhdO (MUS_0990), MUS_2356.
[Lipoyl-carrier protein E2]-N6-octanoyl-L-lysine <=> Enzyme N6-(dihydrolipoyl)lysine. [Lipoyl-carrier protein E2]-N6-octanoyl-L-lysine + [Fe-S] cluster scaffold protein carrying a [4Fe-4S]2+ cluster + 2 S-Adenosyl-L-methionine + 2 Reduced [2Fe-2S] ferredoxin + 8 H+ <=> Enzyme N6-(dihydrolipoyl)lysine + [Fe-S] cluster scaffold protein + 2 Hydrogen sulfide + 4 Fe2+ + 2 L-Methionine + 2 5'-Deoxyadenosine + 2 Oxidized [2Fe-2S] ferredoxin (R12423, EC 2.8.1.8). Catalysed by lipoyl synthase: lipA.
2,5-Dioxopentanoate <=> 2-Oxoglutarate. 2,5-Dioxopentanoate + NADP+ + H2O <=> 2-Oxoglutarate + NADPH + H+ (R00264, EC 1.2.1.3). Catalysed by aldehyde dehydrogenase (NAD+): dhaS, ywdH, aldX.
dTDP-4-amino-4,6-dideoxy-D-galactose <=> dTDP-4-acetamido-4,6-dideoxy-alpha-D-galactose. Acetyl-CoA + dTDP-4-amino-4,6-dideoxy-D-galactose <=> CoA + dTDP-4-acetamido-4,6-dideoxy-alpha-D-galactose (R10142, EC 2.3.1.210). Catalysed by dTDP-4-amino-4,6-dideoxy-D-galactose acyltransferase: spsD (MUS_4173).
L-Ornithine <=> D-Ornithine (R00672, EC 5.1.1.10). Catalysed by amino-acid racemase: racX.
L-Arogenate <=> L-Phenylalanine. L-Arogenate <=> L-Phenylalanine + H2O + CO2 (R00691, EC 4.2.1.51). Catalysed by prephenate dehydratase: pheA.
L-Glutamate 5-semialdehyde <=> L-Glutamate. L-Glutamate 5-semialdehyde + NADP+ + H2O <=> L-Glutamate + NADPH + H+ (R13148, EC 1.2.1.88). Catalysed by 1-pyrroline-5-carboxylate dehydrogenase: ycgN (MUS_0304), rocA (MUS_4158).
Nitrate <=> Nitrite. Nitrate + Hydroquinone <=> Nitrite + Quinone + H2O (R09497, EC 1.7.5.1). Catalysed by nitrate reductase / nitrite oxidoreductase, alpha subunit: narG; nitrate reductase / nitrite oxidoreductase, beta subunit: narH; nitrate reductase gamma subunit: narI.
D-Glucose 1-phosphate <=> D-Glucose 6-phosphate (R08639, EC 5.4.2.2). Catalysed by phosphoglucomutase: yhxB.
UDP-N-acetyl-alpha-D-glucosamine <=> UDP-N-acetyl-D-mannosamine (R00420, EC 5.1.3.14). Catalysed by UDP-N-acetylglucosamine 2-epimerase (non-hydrolysing): mnaA (MUS_3909).
Hexadecanoic acid <=> Palmitoyl-CoA. ATP + Hexadecanoic acid + CoA <=> AMP + Palmitoyl-CoA + Diphosphate (R01280, EC 6.2.1.3). Catalysed by long-chain-fatty-acid---CoA ligase: yhfL (MUS_1078), lcfA (MUS_3129).
D-Ribose 5-phosphate <=> 5-Phospho-alpha-D-ribose 1-diphosphate. ATP + D-Ribose 5-phosphate <=> AMP + 5-Phospho-alpha-D-ribose 1-diphosphate (R01049, EC 2.7.6.1). Catalysed by ribose-phosphate pyrophosphokinase: prs (MUS_0057).
D-Ribose 5-phosphate + D-Glyceraldehyde 3-phosphate + L-Glutamine <=> Pyridoxal phosphate. D-Ribose 5-phosphate + D-Glyceraldehyde 3-phosphate + L-Glutamine <=> Pyridoxal phosphate + L-Glutamate + 3 H2O + Orthophosphate (R10089, EC 4.3.3.6). Catalysed by pyridoxal 5'-phosphate synthase pdxS subunit: pdxS (MUS_0013); pyridoxal 5'-phosphate synthase pdxT subunit: pdxT (MUS_0014).
2-Oxoadipate <=> Glutaryl-CoA. 2-Oxoadipate + CoA + NAD+ <=> Glutaryl-CoA + CO2 + NADH + H+ (R01933, EC 1.2.1.-). Catalysed by dihydrolipoyl dehydrogenase: acoL, pdhD, bfmBC; 2-oxoglutarate dehydrogenase E2 component (dihydrolipoamide succinyltransferase): odhB.
Cadaverine <=> N-Hydroxycadaverine. Cadaverine + FADH2 + Oxygen <=> N-Hydroxycadaverine + FAD + H2O (R13598, EC 1.14.13.-). Catalysed by putrescine/cadaverine/1,3-diaminopropane N-hydroxylase: rhbE (MUS_1025).
Malonyl-[acyl-carrier protein] + Hexadecanoyl-[acp] <=> 3-Oxostearoyl-[acp]. Hexadecanoyl-[acp] + Malonyl-[acyl-carrier protein] <=> 3-Oxostearoyl-[acp] + Acyl-carrier protein + CO2 (R07762, EC 2.3.1.179). Catalysed by 3-oxoacyl-[acyl-carrier-protein] synthase II: fabF, fabF1.
3-Oxostearoyl-[acp] <=> (3R)-3-Hydroxyoctadecanoyl-[acyl-carrier protein]. 3-Oxostearoyl-[acp] + NADPH + H+ <=> (3R)-3-Hydroxyoctadecanoyl-[acyl-carrier protein] + NADP+ (R07763, EC 1.1.1.100). Catalysed by 3-oxoacyl-[acyl-carrier protein] reductase: fabG, ymfI, dfnC, fabG2, yvaG.
(3R)-3-Hydroxyoctadecanoyl-[acyl-carrier protein] <=> (2E)-Octadecenoyl-[acp]. (3R)-3-Hydroxyoctadecanoyl-[acyl-carrier protein] <=> (2E)-Octadecenoyl-[acp] + H2O (R07764, EC 2.3.1.-, 4.2.1.-). Catalysed by 3-hydroxyacyl-[acyl-carrier-protein] dehydratase: fabZ3.
(2E)-Octadecenoyl-[acp] <=> Octadecanoyl-[acyl-carrier protein]. (2E)-Octadecenoyl-[acp] + NADH + H+ <=> Octadecanoyl-[acyl-carrier protein] + NAD+ (R07765, EC 1.3.1.9). Catalysed by enoyl-[acyl-carrier protein] reductase I: fabI.
Octanoic acid <=> [Lipoyl-carrier protein E2]-N6-octanoyl-L-lysine. ATP + Octanoic acid + Lipoyl-carrier protein E2 <=> [Lipoyl-carrier protein E2]-N6-octanoyl-L-lysine + AMP + Diphosphate (R12429, EC 6.3.1.20). Catalysed by lipoate---protein ligase: yhfJ (MUS_1076).
Retinol <=> Retinal. Retinol + NAD+ <=> Retinal + NADH + H+ (R02124, EC 1.1.1.1). Catalysed by S-(hydroxymethyl)glutathione dehydrogenase / alcohol dehydrogenase: fdh (MUS_0317), adhB (MUS_0554); alcohol dehydrogenase, propanol-preferring: adh (MUS_2081).
CoA <=> Acyl-carrier protein. CoA + Apo-[acyl-carrier protein] <=> Adenosine 3',5'-bisphosphate + Acyl-carrier protein (R01625, EC 2.7.8.7, 2.7.8.-). Catalysed by holo-[acyl-carrier protein] synthase: acpS (MUS_0466); 4'-phosphopantetheinyl transferase: lpa-14 (MUS_0334).
Butanoyl-CoA <=> Acetoacetyl-CoA. Butanoyl-CoA + Acetoacetate <=> Butanoic acid + Acetoacetyl-CoA (R01365, EC 2.8.3.9). Catalysed by acetate CoA/acetoacetate CoA-transferase alpha subunit: yodS (MUS_2334); acetate CoA/acetoacetate CoA-transferase beta subunit: yodR (MUS_2333).
Acetoacetyl-CoA <=> Acetoacetate. Succinyl-CoA + Acetoacetate <=> Succinate + Acetoacetyl-CoA (R00410, EC 2.8.3.5). Catalysed by 3-oxoacid CoA-transferase subunit A: scoA (MUS_2174); 3-oxoacid CoA-transferase subunit B: scoB (MUS_2173).
Acetoacetyl-CoA <=> Acetoacetate. Acetoacetyl-CoA + Acetate <=> Acetoacetate + Acetyl-CoA (R01359, EC 2.8.3.8). Catalysed by acetate CoA/acetoacetate CoA-transferase alpha subunit: yodS; acetate CoA/acetoacetate CoA-transferase beta subunit: yodR.
Acetoacetyl-CoA <=> (S)-3-Hydroxybutanoyl-CoA. (S)-3-Hydroxybutanoyl-CoA + NADP+ <=> Acetoacetyl-CoA + NADPH + H+ (R01976, EC 1.1.1.157). Catalysed by 3-hydroxybutyryl-CoA dehydrogenase: mmgB.
3-Oxopropanoate <=> beta-Alanine. beta-Alanine + 2-Oxoglutarate <=> 3-Oxopropanoate + L-Glutamate (R00908, EC 2.6.1.19). Catalysed by 4-aminobutyrate aminotransferase / (S)-3-amino-2-methylpropionate transaminase / 5-aminovalerate transaminase: gabT.
Propanoyl-CoA <=> Propanoyl phosphate. Propanoyl-CoA + Orthophosphate <=> Propanoyl phosphate + CoA (R00921, EC 2.3.1.8). Catalysed by phosphate acetyltransferase: pta.
Propanoyl-CoA <=> 2-Methylacetoacetyl-CoA. Propanoyl-CoA + Acetyl-CoA <=> CoA + 2-Methylacetoacetyl-CoA (R00927, EC 2.3.1.16). Catalysed by acetyl-CoA acyltransferase: yusK.
Propanoyl-CoA <=> Enzyme N6-(S-propyldihydrolipoyl)lysine. Propanoyl-CoA + Enzyme N6-(dihydrolipoyl)lysine <=> CoA + Enzyme N6-(S-propyldihydrolipoyl)lysine (R10998, EC 2.3.1.168). Catalysed by 2-oxoisovalerate dehydrogenase E2 component (dihydrolipoyl transacylase): bkdB.
Fumarate <=> L-Aspartate. L-Aspartate <=> Fumarate + Ammonia (R00490, EC 4.3.1.1). Catalysed by aspartate ammonia-lyase: ansB (MUS_2607).
L-Glutamate <=> L-Glutamine. L-Glutamine + H2O <=> L-Glutamate + Ammonia (R00256, EC 3.5.1.2, 6.3.5.5). Catalysed by glutaminase: ybgJ (MUS_0240), ylaM1 (MUS_1629); carbamoyl-phosphate synthase large subunit: carB, pyrAB; carbamoyl-phosphate synthase small subunit: carA, pyrAA; phosphoribosylformylglycinamidine synthase subunit PurQ / glutaminase: purQ.
2-Oxoglutaramate <=> 2-Oxoglutarate. 2-Oxoglutaramate + H2O <=> 2-Oxoglutarate + Ammonia (R00269, EC 3.5.1.3). Catalysed by omega-amidase: ykrU (MUS_1438).
L-Glutamate <=> D-Glutamate (R00260, EC 5.1.1.3). Catalysed by glutamate racemase: racE (MUS_3112).

The pathway described above: Metabolic pathways - Bacillus velezensis YAU B9601-Y2
KEGG pathway bqy01100
